De Novo Triacylglycerol Biosynthesis TG(22:0/i-18:0/a-13:0) (PW163238)

Organism: Bos taurus
Category: Metabolic
Propagated by homology from PW037567

Description:
A triglyceride (TG, triacylglycerol, TAG, or triacylglyceride) is an ester derived from glycerol and three fatty acids. Triglycerides are the main constituents of body fat in humans and other animals, as well as vegetable fat. They are also present in the blood to enable the bidirectional transference of adipose fat and blood glucose from the liver, and are a major component of human skin oils. (Wikipedia) De novo biosynthesis of triglycerides is also known as the phosphatidic acid pathway, and it is mainly associated with the liver and adipose tissue. All membrane-localized enzymes are coloured dark green in the image. First, dihydroxyacetone phosphate (or glycerone phosphate) from glycolysis is used by the cytosolic enzyme glycerol-3-phosphate dehydrogenase [NAD(+)] to synthesize sn-glycerol 3-phosphate. Second, the mitochondrial outer membrane enzyme glycerol-3-phosphate acyltransferase esterifies an acyl-group to the sn-1 position of sn-glycerol 3-phosphate to form 1-acyl-sn-glycerol 3-phosphate (lysophosphatidic acid or LPA). The next three steps are localized to the endoplasmic reticulum membrane. The enzyme 1-acyl-sn-glycerol-3-phosphate acyltransferase converts LPA into phosphatidic acid (1,2-diacyl-sn-glycerol 3-phosphate) by esterifying an acyl-group to the sn-2 position of the glycerol backbone. Next, magnesium-dependent phosphatidate phosphatase catalyzes the conversion of phosphatidic acid into diacylglycerol. Last, the enzyme diacylglycerol O-acyltransferase synthesizes triacylglycerol from diacylglycerol and a fatty acyl-CoA.

Proteins:
Glycerol-3-phosphate dehydrogenase [NAD(+)], cytoplasmic (GPD1, Q5EA88)

Metabolites:
Anteisotridecanoyl-CoA; Coenzyme A; DG(22:0/i-18:0/0:0); Dihydroxyacetone phosphate; Docosanoyl-CoA; Glycerol 3-phosphate; Hydrogen Ion; Isooctadecanoyl-CoA; LysoPA(22:0/0:0); NAD; NADH; PA(22:0/i-18:0); Phosphate; TG(22:0/i-18:0/a-13:0); Water

Reactions among these elements:
1. Dihydroxyacetone phosphate + NADH => Glycerol 3-phosphate + NAD; catalysed by Glycerol-3-phosphate dehydrogenase [NAD(+)], cytoplasmic (GPD1)
2. Docosanoyl-CoA + Glycerol 3-phosphate => Coenzyme A + LysoPA(22:0/0:0); catalysed by Glycerol-3-phosphate acyltransferase (GNPAT)
3. LysoPA(22:0/0:0) + Isooctadecanoyl-CoA => Coenzyme A + PA(22:0/i-18:0); catalysed by 1-Acyl-sn-glycerol-3-phosphate acyltransferase (AGPAT1)
4. PA(22:0/i-18:0) + Water => DG(22:0/i-18:0/0:0) + Phosphate; catalysed by Phosphatidate phosphatase
5. DG(22:0/i-18:0/0:0) + Anteisotridecanoyl-CoA => TG(22:0/i-18:0/a-13:0) + Coenzyme A; catalysed by Diacylglycerol O-acyltransferase